One subsystem of Gut microbiome atlas model msp_0952, a genome-scale metabolic model of Agathobaculum desmolans (metagenomic species pangenome msp_0952): 7 reactions.
The model file names no subsystems; reactions are grouped by the subsystem or pathway that their identifiers have in BiGG, VMH, KEGG or MetaCyc, so a group may be only a fragment of its pathway.

1. 5,10-methylenetetrahydrofolate:NADP+ oxidoreductase, EC 1.5.1.5
   NADP + 5-10-Methylenetetrahydrofolate <-> NADPH + 5-10-Methenyltetrahydrofolate  (cytosol)

2. 5,10-Methenyltetrahydrofolate 5-hydrolase(decyclizing), EC 3.5.4.9, 6.3.4.3
   H2O + 5-10-Methenyltetrahydrofolate <-> H+ + 10-Formyltetrahydrofolate  (cytosol)

3. rxn03005, EC 2.1.2.2
   H2O + 5-10-Methenyltetrahydrofolate + GAR -> 2 H+ + Tetrahydrofolate + N-Formyl-GAR  (cytosol)

4. Formate:tetrahydrofolate ligase (ADP-forming), EC 3.5.4.9, 6.3.4.3
   ATP + Formate + Tetrahydrofolate -> ADP + Phosphate + 10-Formyltetrahydrofolate  (cytosol)

5. 5,6,7,8-Tetrahydrofolate:NAD+ oxidoreductase, EC 1.5.1.3
   2 NAD + Tetrahydrofolate <-> 2 NADH + 2 H+ + Folate  (cytosol)

6. 5-methyltetrahydrofolate:NADP+ oxidoreductase, EC 1.5.1.20, 1.7.99.5
   NADPH + H+ + 5-10-Methylenetetrahydrofolate -> NADP + 5-Methyltetrahydrofolate  (cytosol)

7. 5-methyltetrahydrofolate:NAD+ oxidoreductase, EC 1.5.1.20
   NADH + H+ + 5-10-Methylenetetrahydrofolate -> NAD + 5-Methyltetrahydrofolate  (cytosol)

Subsystem: One carbon pool by folate